One subsystem of AGORA2 Enterococcus faecium VAN 222, a genome-scale metabolic model of Enterococcus faecium VAN 222, version 2.01: 29 reactions and 43 genes.

reaction | equation | compartment | EC | gene rule | PMID
6-phospho-beta-glucosidase | H2O + Salicin 6-phosphate => 2-(Hydroxymethyl)phenol + D-Glucose 6-phosphate | cytosol | 3.2.1.86 | SKS_RS14315 or SKS_RS07895 or SKS_RS04740 or SKS_RS06705 or SKS_RS04725 or SKS_RS08425 or SKS_RS07900 or SKS_RS13890 | -
alpha-D-Glucose 6-phosphate ketol-isomerase | D-Glucose 6-phosphate <=> beta-D-glucose 6-phosphate | cytosol | 5.3.1.9 | SKS_RS08600 | -
beta-D-Glucose 6-phosphate ketol-isomerase | beta-D-glucose 6-phosphate <=> D-Fructose 6-phosphate | cytosol | 5.3.1.9 | SKS_RS08600 | -
Phosphofructokinase | ATP + D-Fructose 6-phosphate => ADP + D-Fructose 1,6-bisphosphate + H+ | cytosol | 2.7.1.11 | 1157467.3.1904_22.peg | -
Fructose-Bisphosphate Aldolase | D-Fructose 1,6-bisphosphate <=> Dihydroxyacetone phosphate + Glyceraldehyde 3-phosphate | cytosol | 4.1.2.13 | 1157467.3.2108_5.peg or 1157467.3.324_5.peg | -
Triose-Phosphate Isomerase | Dihydroxyacetone phosphate <=> Glyceraldehyde 3-phosphate | cytosol | 5.3.1.1 | 1157467.3.825_45.peg | -
Glyceraldehyde-3-Phosphate Dehydrogenase | Glyceraldehyde 3-phosphate + NAD+ + phosphate <=> 3-Phospho-D-glyceroyl phosphate + H+ + NADH | cytosol | 1.2.1.12, 1.2.1.59 | 1157467.3.1579_11.peg or 1157467.3.823_11.peg | -
Phosphoglycerate Kinase | 3-Phospho-D-glycerate + ATP <=> 3-Phospho-D-glyceroyl phosphate + ADP | cytosol | 2.7.2.3 | 1157467.3.824_30.peg | -
Fructose-Bisphosphatase | D-Fructose 1,6-bisphosphate + H2O => D-Fructose 6-phosphate + phosphate | cytosol | 3.1.3.11 | 1157467.3.792_9.peg | -
Glucose-6-Phosphate Isomerase | D-Glucose 6-phosphate <=> D-Fructose 6-phosphate | cytosol | 5.3.1.9 | 1157467.3.1044_27.peg | -
phosphoglucomutase | beta D-Glucose 1-phosphate <=> beta-D-glucose 6-phosphate | cytosol | 5.4.2.2 | SKS_RS15840 or SKS_RS04915 or SKS_RS06840 or SKS_RS13795 | -
Phosphoglucomutase | D-Glucose 1-phosphate <=> D-Glucose 6-phosphate | cytosol | 5.4.2.2, 5.4.2.5, 5.4.2.8 | SKS_RS07910 | -
Salicin 6 phosphate glucohydrolase | H2O + Salicin 6-phosphate => 2-(Hydroxymethyl)phenol + beta-D-glucose 6-phosphate | cytosol | 3.2.1.86 | SKS_RS06705 or SKS_RS04740 or SKS_RS14315 or SKS_RS07895 or SKS_RS13890 or SKS_RS08425 or SKS_RS07900 or SKS_RS04725 | -
Arbutin 6-phosphate glucohydrolase | Arbutin 6-phosphate + H2O => D-Glucose 6-phosphate + Hydroquinone | cytosol | 3.2.1.86 | SKS_RS13890 or SKS_RS08425 or SKS_RS07900 or SKS_RS04725 or SKS_RS06705 or SKS_RS04740 or SKS_RS14315 or SKS_RS07895 | -
Arbutin 6-phosphate glucohydrolase | Arbutin 6-phosphate + H2O => beta-D-glucose 6-phosphate + Hydroquinone | cytosol | 3.2.1.86 | SKS_RS04725 or SKS_RS13890 or SKS_RS08425 or SKS_RS07900 or SKS_RS14315 or SKS_RS07895 or SKS_RS06705 or SKS_RS04740 | -
Acetyl Coenzyme A Synthetase | Acetate + ATP + CoA => Acetyl-CoA + AMP + Diphosphate | cytosol | 6.2.1.1 | - | -
pyruvate dehydrogenase (dihydrolipoamide) reversible | S-Acetyldihydrolipoamide + CoA <=> Acetyl-CoA + dihydrolipoamide | cytosol | 2.3.1.12 | SKS_RS11470 | -
pyruvate dehydrogenase (dihydrolipoamide dehydrogenase) | dihydrolipoamide + NAD+ => H+ + lipoamide + NADH | cytosol | 1.8.1.4 | SKS_RS11465 or SKS_RS06265 | -
alcohol dehydrogenase (ethanol) | Ethanol + NAD+ <=> Acetaldehyde + H+ + NADH | cytosol | 1.1.1.1, 1.1.1.71 | SKS_RS14340 or SKS_RS04210 | -
6-phospho-beta-glucosidase | 6-Phospho-beta-D-glucosyl-(1,4)-D-glucose + H2O => D-Glucose 6-phosphate + D-glucose | cytosol | 3.2.1.86 | SKS_RS07900 or SKS_RS08425 or SKS_RS13890 or SKS_RS04725 or SKS_RS04740 or SKS_RS06705 or SKS_RS14315 or SKS_RS07895 | -
aldose 1-epimerase (glucose), reversible | beta D-glucose <=> D-glucose | cytosol | 5.1.3.3 | SKS_RS05065 or SKS_RS04910 or SKS_RS06160 | -
Hexokinase (D-Glucose:ATP) | ATP + D-glucose => ADP + D-Glucose 6-phosphate + H+ | cytosol | 2.7.1.1, 2.7.1.2 | SKS_RS08720 | -
Enolase | D-Glycerate 2-phosphate <=> H2O + Phosphoenolpyruvate | cytosol | 4.2.1.11 | 1157467.3.826_3.peg | -
Pyruvate Kinase | ADP + H+ + Phosphoenolpyruvate => ATP + Pyruvate | cytosol | 2.7.1.40 | 1157467.3.1903_36.peg | -
L-Lactate Dehydrogenase | L-lactate + NAD+ <=> H+ + NADH + Pyruvate | cytosol | 1.1.1.27 | SKS_RS10760 or SKS_RS15330 | -
fructose-1-phosphate kinase | ATP + D-Fructose 1-phosphate => ADP + D-Fructose 1,6-bisphosphate + H+ | cytosol | 2.7.1.56 | (SKS_RS09165 or SKS_RS08070 or SKS_RS12295) and (SKS_RS12295 or SKS_RS08070) | -
ATPD-glucose 6-phosphotransferase | ATP + beta D-glucose => ADP + beta-D-glucose 6-phosphate + H+ | cytosol | 2.7.1.1 | SKS_RS08720 | -
Phosphofructokinase | ATP + D-Tagatose 6-phosphate => ADP + H+ + D-Tagatose 1,6-biphosphate | cytosol | 2.7.1.11 | ((SKS_RS09165 or SKS_RS08070 or SKS_RS12295) and (SKS_RS08070 or SKS_RS12295)) or SKS_RS12710 | -
Phosphoglycerate Mutase | D-Glycerate 2-phosphate <=> 3-Phospho-D-glycerate | cytosol | 5.4.2.1, 5.4.2.11, 5.4.2.12 | 1157467.3.1198_33.peg or 1157467.3.67_33.peg or 1157467.3.690_33.peg | -

Genes: SKS_RS14315, SKS_RS07895, SKS_RS04740, SKS_RS06705, SKS_RS04725, SKS_RS08425, SKS_RS07900, SKS_RS13890, SKS_RS14340, SKS_RS04210, 1157467.3.826_3.peg, 1157467.3.2108_5.peg, 1157467.3.324_5.peg, 1157467.3.792_9.peg, SKS_RS09165, SKS_RS08070, SKS_RS12295, SKS_RS08600, SKS_RS05065, SKS_RS04910, SKS_RS06160, 1157467.3.1579_11.peg, 1157467.3.823_11.peg, SKS_RS08720, SKS_RS10760, SKS_RS15330, SKS_RS11470, SKS_RS11465, SKS_RS06265, 1157467.3.1904_22.peg, SKS_RS12710, 1157467.3.1044_27.peg, 1157467.3.824_30.peg, 1157467.3.1198_33.peg, 1157467.3.67_33.peg, 1157467.3.690_33.peg, SKS_RS07910, SKS_RS15840, SKS_RS04915, SKS_RS06840, SKS_RS13795, 1157467.3.1903_36.peg, 1157467.3.825_45.peg

Subsystem: Glycolysis/gluconeogenesis